De Novo Triacylglycerol Biosynthesis TG(20:2(11Z,14Z)/15:0/22:6(4Z,7Z,10Z,13Z,16Z,19Z)) (PW142694)

Organism: Mus musculus
Category: Metabolic
Propagated by homology from PW035445

Summary
A triglyceride (TG, triacylglycerol, TAG, or triacylglyceride) is an ester derived from glycerol and three fatty acids. Triglycerides are the main constituents of body fat in humans and other animals, as well as vegetable fat. They are also present in the blood to enable the bidirectional transference of adipose fat and blood glucose from the liver, and are a major component of human skin oils. (Wikipedia) De novo biosynthesis of triglycerides is also known as the phosphatidic acid pathway, and it is mainly associated with the liver and adipose tissue. All membrane-localized enzymes are coloured dark green in the image. First, dihydroxyacetone phosphate (or glycerone phosphate) from glycolysis is used by the cytosolic enzyme glycerol-3-phosphate dehydrogenase [NAD(+)] to synthesize sn-glycerol 3-phosphate. Second, the mitochondrial outer membrane enzyme glycerol-3-phosphate acyltransferase esterifies an acyl-group to the sn-1 position of sn-glycerol 3-phosphate to form 1-acyl-sn-glycerol 3-phosphate (lysophosphatidic acid or LPA). The next three steps are localized to the endoplasmic reticulum membrane. The enzyme 1-acyl-sn-glycerol-3-phosphate acyltransferase converts LPA into phosphatidic acid (1,2-diacyl-sn-glycerol 3-phosphate) by esterifying an acyl-group to the sn-2 position of the glycerol backbone. Next, magnesium-dependent phosphatidate phosphatase catalyzes the conversion of phosphatidic acid into diacylglycerol. Last, the enzyme diacylglycerol O-acyltransferase synthesizes triacylglycerol from diacylglycerol and a fatty acyl-CoA.

Proteins
Glycerol-3-phosphate dehydrogenase [NAD(+)], cytoplasmic (Gpd1, P13707); Glycerol-3-phosphate dehydrogenase [NAD(+)], cytoplasmic (Gpd1, Q5DTS5); Glycerol-3-phosphate acyltransferase; 1-acyl-sn-glycerol-3-phosphate acyltransferase

Genes in the diagram
Gpam, Agpat1, Lpin1, Dgat1

Metabolites
Coenzyme A; DG(20:2(11Z,14Z)/15:0/0:0); Dihydroxyacetone phosphate; Docosahexaenoyl-CoA; Eicosadienoyl-CoA; Glycerol 3-phosphate; Hydrogen Ion; LysoPA(20:2(11Z,14Z)/0:0); NAD; NADH; PA(20:2(11Z,14Z)/15:0); Pentadecanoyl-CoA; Phosphate; TG(20:2(11Z,14Z)/15:0/22:6(4Z,7Z,10Z,13Z,16Z,19Z)); Water

Reactions among these elements
1. Dihydroxyacetone phosphate + NADH => Glycerol 3-phosphate + NAD; catalysed by Glycerol-3-phosphate dehydrogenase [NAD(+)], cytoplasmic (Gpd1)
2. Eicosadienoyl-CoA + Glycerol 3-phosphate => Coenzyme A + LysoPA(20:2(11Z,14Z)/0:0); catalysed by Glycerol-3-phosphate acyltransferase (Gpam)
3. LysoPA(20:2(11Z,14Z)/0:0) + Pentadecanoyl-CoA => Coenzyme A + PA(20:2(11Z,14Z)/15:0); catalysed by 1-Acyl-sn-glycerol-3-phosphate acyltransferase
4. PA(20:2(11Z,14Z)/15:0) + Water => DG(20:2(11Z,14Z)/15:0/0:0) + Phosphate; catalysed by Phosphatidate phosphatase
5. DG(20:2(11Z,14Z)/15:0/0:0) + Docosahexaenoyl-CoA => TG(20:2(11Z,14Z)/15:0/22:6(4Z,7Z,10Z,13Z,16Z,19Z)) + Coenzyme A; catalysed by Diacylglycerol O-acyltransferase